Fructose and mannose metabolism in Lacticaseibacillus rhamnosus
Subsystem of Lactobacillus rhamnosus strain Lrh6 (Tjmoutinho/Lactobacillus), a genome-scale metabolic model of Lacticaseibacillus rhamnosus. It holds 8 reactions and 14 genes.
The model file names no subsystems; reactions are grouped by the subsystem or pathway that their identifiers have in BiGG, VMH, KEGG or MetaCyc, so a group may be only a fragment of its pathway.

1. ATP:6-deoxy-L-galactose 1-phosphotransferase, EC 2.7.1.52
   ATP + L-Fucose <=> ADP + H+ + L-Fucose 1-phosphate  (cytosol)
   Genes: 47715_._153_._peg_._1514

2. ATP:D-fructose 1-phosphotransferase, EC 2.7.1.3
   ATP + D-Fructose <=> ADP + H+ + D-fructose-1-phosphate  (cytosol)
   Genes: 47715_._153_._peg_._2531

3. ATP:D-fructose-1-phosphate 6-phosphotransferase, EC 2.7.1.56
   ATP + D-fructose-1-phosphate <=> ADP + H+ + D-fructose-1,6-bisphosphate  (cytosol)
   Genes: ((47715_._153_._peg_._1634 or 47715_._153_._peg_._277) and 47715_._153_._peg_._1514) or 47715_._153_._peg_._1647

4. D-Fructose 1-phosphate D-glyceraldehyde-3-phosphate-lyase, EC 4.1.2.13
   D-fructose-1-phosphate <=> Glycerone-phosphate + D-Glyceraldehyde  (cytosol)
   Genes: 47715_._153_._peg_._1103 or 47715_._153_._peg_._443

5. L-Rhamnulose-1-phosphate lactaldehyde-lyase, EC 4.1.2.19
   L-Rhamnulose 1-phosphate <=> Glycerone-phosphate + L-Lactaldehyde  (cytosol)
   Genes: (47715_._153_._peg_._1995 or 47715_._153_._peg_._296) or 47715_._153_._peg_._1096

6. L-Rhamnose ketol-isomerase, EC 5.3.1.14
   L-Rhamnose <=> L-Rhamnulose  (cytosol)
   Genes: 47715_._153_._peg_._297 or 47715_._153_._peg_._297

7. ATP:L-rhamnulose 1-phosphotransferase, EC 2.7.1.5
   ATP + L-Rhamnulose <=> ADP + H+ + L-Rhamnulose 1-phosphate  (cytosol)
   Genes: 47715_._153_._peg_._299 or 47715_._153_._peg_._183

8. D-Mannose 6-phosphate 1,6-phosphomutase, EC 5.4.2.8
   D-mannose-6-phosphate <=> D-Mannose1-phosphate  (cytosol)
   Genes: 47715_._153_._peg_._172